blankName (saracardoso/Metabolic_Models): Transport reactions (part 9 of 22)
Organism: Homo sapiens
4034 reactions and 586 genes.

1289. MAR00224
   ATP [cytosol] + H2O [cytosol] + palmitate [cytosol] -> ADP [cytosol] + H+ [cytosol] + palmitate [extracellular] + Pi [cytosol]
   Genes: ABCA1
   Evidence: PMID 16858612
   MetaNetX MNXR105487 Closed in the default model.

1290. MAR00216
   palmitate [extracellular] -> palmitate [cytosol]
   Genes: SLC27A6 or FABP3 or SLC27A1 or CD36 or SLC27A3 or FABP2 or FABP1 or FABP7 or FABP5 or SLC27A4 or FABP6 or FABP4 or FABP12 or FABP9
   Evidence: PMID 12883891, 12856180, 11023036, 1554704, 18021224, 4553030, 793184, 8725559, 8781017, 12739169
   MetaNetX MNXR99101 Closed in the default model.

1291. ATP-Binding Cassette (ABC) Tcdb:3.A.1.203.3
   ATP [cytosol] + H2O [cytosol] + palmitate [cytosol] -> ADP [cytosol] + H+ [cytosol] + palmitate [peroxisome] + Pi [cytosol]
   Genes: ABCD1
   Evidence: PMID 18619829
   MetaNetX MNXR105487 Closed in the default model.

1292. MAR09678
   palmitate [peroxisome] -> palmitate [cytosol] Closed in the default model.

1293. MAR08939, EC 6.2.1.-
   Na+ [extracellular] + palmitate [extracellular] -> Na+ [cytosol] + palmitate [cytosol]
   Genes: SLC27A6 or SLC27A1 or SLC27A3 or SLC27A4
   MetaNetX MNXR99452 Closed in the default model.

1294. Transport of Hexadecanoate
   ATP [cytosol] + CoA [cytosol] + palmitate [extracellular] -> AMP [cytosol] + palmitoyl-CoA [cytosol] + PPi [cytosol]
   Genes: SLC27A4
   Evidence: PMID 10518211, 20086080, 12856180, 26635907
   MetaNetX MNXR102341 Closed in the default model.

1295. MAR03011
   ATP [cytosol] + H2O [cytosol] + palmitoyl-CoA [cytosol] -> ADP [cytosol] + H+ [cytosol] + palmitoyl-CoA [peroxisome] + Pi [cytosol]
   Genes: IDH3G or PDZD4 or ABCD1 or SLC6A8 or PNCK or DUSP9 or SSR4 or SRPK3 or BCAP31 or PLXNB3 or L1CAM
   Evidence: PMID 18619829 Closed in the default model.

1296. Fatty Acid Intracellular Transport
   palmitoyl-CoA [cytosol] -> palmitoyl-CoA [peroxisome]
   MetaNetX MNXR103046 Closed in the default model.

1297. Transport of Palmitoyl Coenzyme A
   2 palmitoyl-CoA [cytosol] <-> 2 palmitoyl-CoA [endoplasmic reticulum]
   Genes: FABP1
   Evidence: PMID 9555061, 18511927, 9054409, 9082452, 19019918
   MetaNetX MNXR103046

1298. MAR00225
   palmitolate [extracellular] -> palmitolate [cytosol]
   Genes: SLC27A6 or FABP3 or SLC27A1 or CD36 or SLC27A3 or FABP2 or FABP1 or FABP7 or FABP5 or SLC27A4 or FABP6 or FABP4 or FABP12 or FABP9
   Evidence: PMID 12856180, 12883891, 11023036, 1554704, 18021224, 4553030, 793184, 8725559, 8781017, 12739169
   MetaNetX MNXR99102 Closed in the default model.

1299. MAR00231
   ATP [cytosol] + H2O [cytosol] + palmitolate [cytosol] -> ADP [cytosol] + H+ [cytosol] + palmitolate [extracellular] + Pi [cytosol]
   Genes: ABCA1
   Evidence: PMID 16858612
   MetaNetX MNXR105495 Closed in the default model.

1300. MAR06273
   prostaglandin H2 [cytosol] -> prostaglandin H2 [extracellular]
   Genes: SLC22A10
   Evidence: PMID 12883891, 12856180, 11023036, 1554704, 18021224, 4553030, 793184, 8725559, 8781017, 12739169
   MetaNetX MNXR106252 Closed in the default model.

1301. MAR06208
   glutathionyl-leukotriene C4 [cytosol] + HCO3- [cytosol] + prostaglandin H2 [extracellular] -> glutathionyl-leukotriene C4 [extracellular] + HCO3- [extracellular] + prostaglandin H2 [cytosol]
   Genes: SLCO1B1
   Evidence: PMID 14579113, 11076396
   MetaNetX MNXR106199 Closed in the default model.

1302. MAR01311
   prostaglandin H2 [cytosol] -> prostaglandin H2 [endoplasmic reticulum] Closed in the default model.

1303. MAR06209
   HCO3- [cytosol] + prostaglandin H2 [extracellular] + S-glutathionyl-2-4-dinitrobenzene [cytosol] -> HCO3- [extracellular] + prostaglandin H2 [cytosol] + S-glutathionyl-2-4-dinitrobenzene [extracellular]
   Genes: SLCO1B1
   Evidence: PMID 14579113, 11076396
   MetaNetX MNXR106200 Closed in the default model.

1304. MAR06239
   GSH [cytosol] + HCO3- [cytosol] + prostaglandin H2 [extracellular] -> GSH [extracellular] + HCO3- [extracellular] + prostaglandin H2 [cytosol]
   Genes: SLCO2A1
   Evidence: PMID 11076394, 11076396, 14579113
   MetaNetX MNXR106231 Closed in the default model.

1305. MAR08936
   HCO3- [cytosol] + prostaglandin H2 [extracellular] -> HCO3- [extracellular] + prostaglandin H2 [cytosol]
   Genes: SLCO2A1
   MetaNetX MNXR103205 Closed in the default model.

1306. MAR06270
   prostaglandin F1alpha [cytosol] -> prostaglandin F1alpha [extracellular]
   Genes: SLC22A10
   Evidence: PMID 12883891, 12856180, 11023036, 1554704, 18021224, 4553030, 793184, 8725559, 8781017, 12739169
   MetaNetX MNXR106249 Closed in the default model.

1307. MAR06196
   glutathionyl-leukotriene C4 [cytosol] + HCO3- [cytosol] + prostaglandin F1alpha [extracellular] -> glutathionyl-leukotriene C4 [extracellular] + HCO3- [extracellular] + prostaglandin F1alpha [cytosol]
   Genes: SLCO1B1
   Evidence: PMID 14579113, 11076396
   MetaNetX MNXR106187 Closed in the default model.

1308. MAR06197
   HCO3- [cytosol] + prostaglandin F1alpha [extracellular] + S-glutathionyl-2-4-dinitrobenzene [cytosol] -> HCO3- [extracellular] + prostaglandin F1alpha [cytosol] + S-glutathionyl-2-4-dinitrobenzene [extracellular]
   Genes: SLCO1B1
   Evidence: PMID 14579113, 11076396
   MetaNetX MNXR106188 Closed in the default model.

1309. MAR06235
   GSH [cytosol] + HCO3- [cytosol] + prostaglandin F1alpha [extracellular] -> GSH [extracellular] + HCO3- [extracellular] + prostaglandin F1alpha [cytosol]
   Genes: SLCO2A1
   Evidence: PMID 11076394, 11076396, 14579113
   MetaNetX MNXR106227 Closed in the default model.

1310. MAR06262
   prostaglandin B2 [cytosol] -> prostaglandin B2 [extracellular]
   Genes: SLC22A10
   Evidence: PMID 12883891, 12856180, 11023036, 1554704, 18021224, 4553030, 793184, 8725559, 8781017, 12739169
   MetaNetX MNXR106241 Closed in the default model.

1311. MAR06172
   glutathionyl-leukotriene C4 [cytosol] + HCO3- [cytosol] + prostaglandin B2 [extracellular] -> glutathionyl-leukotriene C4 [extracellular] + HCO3- [extracellular] + prostaglandin B2 [cytosol]
   Genes: SLCO1B1
   Evidence: PMID 14579113, 11076396
   MetaNetX MNXR106163 Closed in the default model.

1312. MAR06173
   HCO3- [cytosol] + prostaglandin B2 [extracellular] + S-glutathionyl-2-4-dinitrobenzene [cytosol] -> HCO3- [extracellular] + prostaglandin B2 [cytosol] + S-glutathionyl-2-4-dinitrobenzene [extracellular]
   Genes: SLCO1B1
   Evidence: PMID 14579113, 11076396
   MetaNetX MNXR106164 Closed in the default model.

1313. MAR06227
   GSH [cytosol] + HCO3- [cytosol] + prostaglandin B2 [extracellular] -> GSH [extracellular] + HCO3- [extracellular] + prostaglandin B2 [cytosol]
   Genes: SLCO2A1
   Evidence: PMID 11076394, 11076396, 14579113
   MetaNetX MNXR106219 Closed in the default model.

1314. MAR06137
   bilirubin-bisglucuronoside [extracellular] + HCO3- [cytosol] + S-glutathionyl-2-4-dinitrobenzene [cytosol] -> bilirubin-bisglucuronoside [cytosol] + HCO3- [extracellular] + S-glutathionyl-2-4-dinitrobenzene [extracellular]
   Genes: SLCO1B1
   Evidence: PMID 14579113, 11076396
   MetaNetX MNXR106128 Closed in the default model.

1315. MAR08631
   bilirubin-bisglucuronoside [extracellular] + HCO3- [cytosol] -> bilirubin-bisglucuronoside [cytosol] + HCO3- [extracellular]
   Genes: SLCO1B1
   MetaNetX MNXR96251 Closed in the default model.

1316. Transport of Lithocholate, Active Transport, EC 6.3.2.11
   ATP [cytosol] + H2O [cytosol] + lithocholate [cytosol] -> ADP [cytosol] + H+ [cytosol] + lithocholate [extracellular] + Pi [cytosol]
   Genes: ABCB11 or ABCC3 or ABCC11
   Evidence: PMID 19498215 Closed in the default model.

1317. Transport of Lithocholate, Sodium Symport
   lithocholate [cytosol] + Na+ [cytosol] -> lithocholate [extracellular] + Na+ [extracellular]
   Genes: SLC10A1
   Evidence: PMID 19498215 Closed in the default model.

1318. MAR01331
   prostaglandin D2 [cytosol] <-> prostaglandin D2 [endoplasmic reticulum]
   Rhea 50979, 50976

1319. MAR06256
   leukotriene F4 [cytosol] -> leukotriene F4 [extracellular]
   Genes: SLC22A10
   Evidence: PMID 12883891, 12856180, 11023036, 1554704, 18021224, 4553030, 793184, 8725559, 8781017, 12739169 Closed in the default model.

1320. MAR06158
   HCO3- [cytosol] + leukotriene F4 [extracellular] + S-glutathionyl-2-4-dinitrobenzene [cytosol] -> HCO3- [extracellular] + leukotriene F4 [cytosol] + S-glutathionyl-2-4-dinitrobenzene [extracellular]
   Genes: SLCO1B1
   Evidence: PMID 14579113, 11076396
   MetaNetX MNXR106149 Closed in the default model.

1321. MAR06159
   HCO3- [cytosol] + leukotriene F4 [extracellular] + S-glutathionyl-ethacrynic acid [cytosol] -> HCO3- [extracellular] + leukotriene F4 [cytosol] + S-glutathionyl-ethacrynic acid [extracellular]
   Genes: SLCO1B1
   Evidence: PMID 14579113, 11076396
   MetaNetX MNXR106150 Closed in the default model.

1322. MAR06223
   GSH [cytosol] + HCO3- [cytosol] + leukotriene F4 [extracellular] -> GSH [extracellular] + HCO3- [extracellular] + leukotriene F4 [cytosol]
   Genes: SLCO2A1
   Evidence: PMID 11076394, 11076396, 14579113
   MetaNetX MNXR106215 Closed in the default model.

1323. MAR05443
   ATP [cytosol] + glutathionyl-leukotriene C4 [cytosol] + H2O [cytosol] -> ADP [cytosol] + glutathionyl-leukotriene C4 [extracellular] + H+ [cytosol] + Pi [cytosol]
   Genes: ABCC5
   MetaNetX MNXR105501

1324. MAR06123
   arachidonate [extracellular] + glutathionyl-leukotriene C4 [cytosol] + HCO3- [cytosol] -> arachidonate [cytosol] + glutathionyl-leukotriene C4 [extracellular] + HCO3- [extracellular]
   Genes: SLCO1B1
   Evidence: PMID 14579113, 11076396
   MetaNetX MNXR106115 Closed in the default model.

1325. MAR00411
   arachidonate [cytosol] + ATP [cytosol] + H2O [cytosol] -> ADP [cytosol] + arachidonate [extracellular] + H+ [cytosol] + Pi [cytosol]
   Genes: ABCA1
   Evidence: PMID 16858612
   MetaNetX MNXR105486 Closed in the default model.

1326. MAR00408
   arachidonate [extracellular] -> arachidonate [cytosol]
   Genes: SLC27A6 or FABP3 or SLC27A1 or CD36 or SLC27A3 or FABP2 or FABP1 or FABP7 or FABP5 or SLC27A4 or FABP6 or FABP4 or FABP12 or FABP9
   Evidence: PMID 12883891, 12856180, 11023036, 1554704, 18021224, 4553030, 793184, 8725559, 8781017, 12739169
   MetaNetX MNXR95918

1327. MAR00984
   arachidonate [cytosol] -> arachidonate [nucleus] Closed in the default model.

1328. ATP-Binding Cassette (ABC) Tcdb:3.A.1.203.3
   arachidonate [cytosol] + ATP [cytosol] + H2O [cytosol] -> ADP [cytosol] + arachidonate [peroxisome] + H+ [cytosol] + Pi [cytosol]
   Genes: ABCD1
   Evidence: PMID 18619829
   MetaNetX MNXR105486

1329. MAR06124
   arachidonate [extracellular] + HCO3- [cytosol] + S-glutathionyl-2-4-dinitrobenzene [cytosol] -> arachidonate [cytosol] + HCO3- [extracellular] + S-glutathionyl-2-4-dinitrobenzene [extracellular]
   Genes: SLCO1B1
   Evidence: PMID 14579113, 11076396
   MetaNetX MNXR106116 Closed in the default model.

1330. MAR06125
   arachidonate [extracellular] + HCO3- [cytosol] + S-glutathionyl-ethacrynic acid [cytosol] -> arachidonate [cytosol] + HCO3- [extracellular] + S-glutathionyl-ethacrynic acid [extracellular]
   Genes: SLCO1B1
   Evidence: PMID 14579113, 11076396
   MetaNetX MNXR106117 Closed in the default model.

1331. MAR06218
   arachidonate [extracellular] + GSH [cytosol] + HCO3- [cytosol] -> arachidonate [cytosol] + GSH [extracellular] + HCO3- [extracellular]
   Genes: SLCO2A1
   Evidence: PMID 11076394, 11076396, 14579113
   MetaNetX MNXR106210 Closed in the default model.

1332. MAR08943, EC 6.2.1.-
   arachidonate [extracellular] + Na+ [extracellular] -> arachidonate [cytosol] + Na+ [cytosol]
   Genes: SLC27A6 or SLC27A1 or SLC27A3 or SLC27A4
   MetaNetX MNXR99456 Closed in the default model.

1333. Arachidonate (N-C18:1) Transport by FATP
   arachidonate [extracellular] + ATP [cytosol] + CoA [cytosol] -> AMP [cytosol] + arachidonyl-CoA [cytosol] + PPi [cytosol]
   Genes: SLC27A1 or SLC27A4

1334. MAR03014
   arachidonyl-CoA [cytosol] + ATP [cytosol] + H2O [cytosol] -> ADP [cytosol] + arachidonyl-CoA [peroxisome] + H+ [cytosol] + Pi [cytosol]
   Genes: IDH3G or PDZD4 or ABCD1 or SLC6A8 or PNCK or DUSP9 or SSR4 or SRPK3 or BCAP31 or PLXNB3 or L1CAM
   Evidence: PMID 18619829
   MetaNetX MNXR106315 Closed in the default model.

1335. Fatty Acid Intracellular Transport, EC 2.3.1.21
   arachidonyl-CoA [cytosol] -> arachidonyl-CoA [peroxisome]
   MetaNetX MNXR95917 Closed in the default model.

1336. MAR06130
   estrone 3-sulfate [extracellular] + glutathionyl-leukotriene C4 [cytosol] + HCO3- [cytosol] -> estrone 3-sulfate [cytosol] + glutathionyl-leukotriene C4 [extracellular] + HCO3- [extracellular]
   Genes: SLCO1B1
   Evidence: PMID 14579113, 11076396
   MetaNetX MNXR106121 Closed in the default model.

1337. MAR07944
   estrone 3-sulfate [cytosol] <-> estrone 3-sulfate [endoplasmic reticulum]

1338. Estrone-Sulphate Transport by ABCa11
   ATP [cytosol] + estrone 3-sulfate [cytosol] + H2O [cytosol] -> ADP [cytosol] + estrone 3-sulfate [extracellular] + H+ [cytosol] + Pi [cytosol]
   Genes: ABCC11
   Rhea 61349, 61348 Closed in the default model.

1339. MAR06129
   estrone 3-sulfate [extracellular] + HCO3- [cytosol] -> estrone 3-sulfate [cytosol] + HCO3- [extracellular]
   Genes: SLCO1A2 or SLCO4A1 or SLCO1B3 or SLCO1B1 or SLCO2B1 or SLCO1C1 or SLCO3A1
   MetaNetX MNXR97961 Closed in the default model.

1340. MAR06131
   estrone 3-sulfate [extracellular] + HCO3- [cytosol] + S-glutathionyl-2-4-dinitrobenzene [cytosol] -> estrone 3-sulfate [cytosol] + HCO3- [extracellular] + S-glutathionyl-2-4-dinitrobenzene [extracellular]
   Genes: SLCO1B1
   Evidence: PMID 14579113, 11076396
   MetaNetX MNXR106122 Closed in the default model.

1341. MAR06132
   estrone 3-sulfate [extracellular] + HCO3- [cytosol] + S-glutathionyl-ethacrynic acid [cytosol] -> estrone 3-sulfate [cytosol] + HCO3- [extracellular] + S-glutathionyl-ethacrynic acid [extracellular]
   Genes: SLCO1B1
   Evidence: PMID 14579113, 11076396
   MetaNetX MNXR106123 Closed in the default model.

1342. MAR06248
   estrone 3-sulfate [extracellular] -> estrone 3-sulfate [cytosol]
   Genes: SLCO2B1
   Evidence: PMID 12883891, 12856180, 11023036, 1554704, 18021224, 4553030, 793184, 8725559, 8781017, 12739169
   MetaNetX MNXR106234

1343. MAR07946
   estrone 3-sulfate [extracellular] + 2 Na+ [extracellular] -> estrone 3-sulfate [cytosol] + 2 Na+ [cytosol]
   Genes: SLC10A1 or SLC10A2
   MetaNetX MNXR97964 Closed in the default model.

1344. Estrone-Sulphate Transport by ABCa8
   ATP [cytosol] + estrone 3-sulfate [extracellular] + H2O [cytosol] -> ADP [cytosol] + estrone 3-sulfate [cytosol] + H+ [cytosol] + Pi [cytosol]
   Genes: ABCA8
   Rhea 65957, 65956 Closed in the default model.

1345. MAR06133
   dehydroepiandrosterone sulfate [extracellular] + glutathionyl-leukotriene C4 [cytosol] + HCO3- [cytosol] -> dehydroepiandrosterone sulfate [cytosol] + glutathionyl-leukotriene C4 [extracellular] + HCO3- [extracellular]
   Genes: SLCO1B1
   Evidence: PMID 14579113, 11076396
   MetaNetX MNXR106124 Closed in the default model.

1346. MAR07951
   dehydroepiandrosterone sulfate [cytosol] <-> dehydroepiandrosterone sulfate [endoplasmic reticulum]
   MetaNetX MNXR97401

1347. Dhea Transport by ABCa11
   ATP [cytosol] + dehydroepiandrosterone sulfate [cytosol] + H2O [cytosol] -> ADP [cytosol] + dehydroepiandrosterone sulfate [extracellular] + H+ [cytosol] + Pi [cytosol]
   Genes: ABCC11 Closed in the default model.

1348. MAR06134
   dehydroepiandrosterone sulfate [extracellular] + HCO3- [cytosol] + S-glutathionyl-2-4-dinitrobenzene [cytosol] -> dehydroepiandrosterone sulfate [cytosol] + HCO3- [extracellular] + S-glutathionyl-2-4-dinitrobenzene [extracellular]
   Genes: SLCO1B1
   Evidence: PMID 14579113, 11076396
   MetaNetX MNXR106125 Closed in the default model.

1349. MAR06135
   dehydroepiandrosterone sulfate [extracellular] + HCO3- [cytosol] + S-glutathionyl-ethacrynic acid [cytosol] -> dehydroepiandrosterone sulfate [cytosol] + HCO3- [extracellular] + S-glutathionyl-ethacrynic acid [extracellular]
   Genes: SLCO1B1
   Evidence: PMID 14579113, 11076396
   MetaNetX MNXR106126 Closed in the default model.

1350. MAR06249
   dehydroepiandrosterone sulfate [extracellular] -> dehydroepiandrosterone sulfate [cytosol]
   Genes: ABCC11 or SLCO2B1
   Evidence: PMID 12883891, 12856180, 11023036, 1554704, 18021224, 4553030, 793184, 8725559, 8781017, 12739169
   MetaNetX MNXR97397

1351. MAR08847
   dehydroepiandrosterone sulfate [extracellular] + HCO3- [cytosol] -> dehydroepiandrosterone sulfate [cytosol] + HCO3- [extracellular]
   Genes: SLCO1A2 or SLCO1B3 or SLCO1B1 or SLCO2B1
   MetaNetX MNXR97398 Closed in the default model.

1352. MAR06139
   glutathionyl-leukotriene C4 [cytosol] + HCO3- [cytosol] + LTD4 [extracellular] -> glutathionyl-leukotriene C4 [extracellular] + HCO3- [extracellular] + LTD4 [cytosol]
   Genes: SLCO1B1
   Evidence: PMID 14579113, 11076396
   MetaNetX MNXR106130 Closed in the default model.

1353. MAR06251
   LTD4 [cytosol] -> LTD4 [extracellular]
   Evidence: PMID 12883891, 12856180, 11023036, 1554704, 18021224, 4553030, 793184, 8725559, 8781017, 12739169 Closed in the default model.

1354. MAR06140
   HCO3- [cytosol] + LTD4 [extracellular] + S-glutathionyl-2-4-dinitrobenzene [cytosol] -> HCO3- [extracellular] + LTD4 [cytosol] + S-glutathionyl-2-4-dinitrobenzene [extracellular]
   Genes: SLCO1B1
   Evidence: PMID 14579113, 11076396
   MetaNetX MNXR106131 Closed in the default model.

1355. MAR08553
   LTD4 [cytosol] -> LTD4 [endoplasmic reticulum]
   MetaNetX MNXR101047 Closed in the default model.

1356. MAR06141
   HCO3- [cytosol] + LTD4 [extracellular] + S-glutathionyl-ethacrynic acid [cytosol] -> HCO3- [extracellular] + LTD4 [cytosol] + S-glutathionyl-ethacrynic acid [extracellular]
   Genes: SLCO1B1
   Evidence: PMID 14579113, 11076396
   MetaNetX MNXR106132 Closed in the default model.

1357. MAR06148
   glutathionyl-leukotriene C4 [cytosol] + HCO3- [cytosol] + leukotriene A4 [extracellular] -> glutathionyl-leukotriene C4 [extracellular] + HCO3- [extracellular] + leukotriene A4 [cytosol]
   Genes: SLCO1B1
   Evidence: PMID 14579113, 11076396
   MetaNetX MNXR106139 Closed in the default model.

1358. MAR06254
   leukotriene A4 [cytosol] -> leukotriene A4 [extracellular]
   Genes: SLC22A10
   Evidence: PMID 12883891, 12856180, 11023036, 1554704, 18021224, 4553030, 793184, 8725559, 8781017, 12739169 Closed in the default model.

1359. MAR06149
   HCO3- [cytosol] + leukotriene A4 [extracellular] + S-glutathionyl-2-4-dinitrobenzene [cytosol] -> HCO3- [extracellular] + leukotriene A4 [cytosol] + S-glutathionyl-2-4-dinitrobenzene [extracellular]
   Genes: SLCO1B1
   Evidence: PMID 14579113, 11076396
   MetaNetX MNXR106140 Closed in the default model.

1360. MAR01094
   leukotriene A4 [cytosol] <-> leukotriene A4 [nucleus]

1361. MAR08914
   leukotriene A4 [cytosol] -> leukotriene A4 [endoplasmic reticulum]
   MetaNetX MNXR101044 Closed in the default model.

1362. MAR06150
   HCO3- [cytosol] + leukotriene A4 [extracellular] + S-glutathionyl-ethacrynic acid [cytosol] -> HCO3- [extracellular] + leukotriene A4 [cytosol] + S-glutathionyl-ethacrynic acid [extracellular]
   Genes: SLCO1B1
   Evidence: PMID 14579113, 11076396
   MetaNetX MNXR106141 Closed in the default model.

1363. MAR06221
   GSH [cytosol] + HCO3- [cytosol] + leukotriene A4 [extracellular] -> GSH [extracellular] + HCO3- [extracellular] + leukotriene A4 [cytosol]
   Genes: SLCO2A1
   Evidence: PMID 11076394, 11076396, 14579113
   MetaNetX MNXR106213 Closed in the default model.

1364. MAR06151
   glutathionyl-leukotriene C4 [cytosol] + HCO3- [cytosol] + leukotriene B4 [extracellular] -> glutathionyl-leukotriene C4 [extracellular] + HCO3- [extracellular] + leukotriene B4 [cytosol]
   Genes: SLCO1B1
   Evidence: PMID 14579113, 11076396
   MetaNetX MNXR106142 Closed in the default model.

1365. MAR06255
   leukotriene B4 [cytosol] <-> leukotriene B4 [extracellular]
   Genes: SLC22A10
   Evidence: PMID 12883891, 12856180, 11023036, 1554704, 18021224, 4553030, 793184, 8725559, 8781017, 12739169

1366. MAR06152
   HCO3- [cytosol] + leukotriene B4 [extracellular] + S-glutathionyl-2-4-dinitrobenzene [cytosol] -> HCO3- [extracellular] + leukotriene B4 [cytosol] + S-glutathionyl-2-4-dinitrobenzene [extracellular]
   Genes: SLCO1B1
   Evidence: PMID 14579113, 11076396
   MetaNetX MNXR106143 Closed in the default model.

1367. MAR01104
   leukotriene B4 [cytosol] <-> leukotriene B4 [peroxisome]

1368. MAR08915
   leukotriene B4 [cytosol] <-> leukotriene B4 [endoplasmic reticulum]
   MetaNetX MNXR101045

1369. MAR06153
   HCO3- [cytosol] + leukotriene B4 [extracellular] + S-glutathionyl-ethacrynic acid [cytosol] -> HCO3- [extracellular] + leukotriene B4 [cytosol] + S-glutathionyl-ethacrynic acid [extracellular]
   Genes: SLCO1B1
   Evidence: PMID 14579113, 11076396
   MetaNetX MNXR106144 Closed in the default model.

1370. MAR06222
   GSH [cytosol] + HCO3- [cytosol] + leukotriene B4 [extracellular] -> GSH [extracellular] + HCO3- [extracellular] + leukotriene B4 [cytosol]
   Genes: SLCO2A1
   Evidence: PMID 11076394, 11076396, 14579113
   MetaNetX MNXR106214 Closed in the default model.

1371. MAR06163
   glutathionyl-leukotriene C4 [cytosol] + HCO3- [cytosol] + prostaglandin A1 [extracellular] -> glutathionyl-leukotriene C4 [extracellular] + HCO3- [extracellular] + prostaglandin A1 [cytosol]
   Genes: SLCO1B1
   Evidence: PMID 14579113, 11076396
   MetaNetX MNXR106154 Closed in the default model.

1372. MAR06259
   prostaglandin A1 [cytosol] <-> prostaglandin A1 [extracellular]
   Genes: SLC22A10
   Evidence: PMID 12883891, 12856180, 11023036, 1554704, 18021224, 4553030, 793184, 8725559, 8781017, 12739169
   MetaNetX MNXR106238

1373. MAR06164
   HCO3- [cytosol] + prostaglandin A1 [extracellular] + S-glutathionyl-2-4-dinitrobenzene [cytosol] -> HCO3- [extracellular] + prostaglandin A1 [cytosol] + S-glutathionyl-2-4-dinitrobenzene [extracellular]
   Genes: SLCO1B1
   Evidence: PMID 14579113, 11076396
   MetaNetX MNXR106155 Closed in the default model.

1374. MAR06165
   HCO3- [cytosol] + prostaglandin A1 [extracellular] + S-glutathionyl-ethacrynic acid [cytosol] -> HCO3- [extracellular] + prostaglandin A1 [cytosol] + S-glutathionyl-ethacrynic acid [extracellular]
   Genes: SLCO1B1
   Evidence: PMID 14579113, 11076396
   MetaNetX MNXR106156 Closed in the default model.

1375. MAR06224
   GSH [cytosol] + HCO3- [cytosol] + prostaglandin A1 [extracellular] -> GSH [extracellular] + HCO3- [extracellular] + prostaglandin A1 [cytosol]
   Genes: SLCO2A1
   Evidence: PMID 11076394, 11076396, 14579113
   MetaNetX MNXR106216 Closed in the default model.

1376. MAR06169
   glutathionyl-leukotriene C4 [cytosol] + HCO3- [cytosol] + prostaglandin B1 [extracellular] -> glutathionyl-leukotriene C4 [extracellular] + HCO3- [extracellular] + prostaglandin B1 [cytosol]
   Genes: SLCO1B1
   Evidence: PMID 14579113, 11076396
   MetaNetX MNXR106160 Closed in the default model.

1377. MAR06261
   prostaglandin B1 [cytosol] -> prostaglandin B1 [extracellular]
   Genes: SLC22A10
   Evidence: PMID 12883891, 12856180, 11023036, 1554704, 18021224, 4553030, 793184, 8725559, 8781017, 12739169
   MetaNetX MNXR106240 Closed in the default model.

1378. MAR06170
   HCO3- [cytosol] + prostaglandin B1 [extracellular] + S-glutathionyl-2-4-dinitrobenzene [cytosol] -> HCO3- [extracellular] + prostaglandin B1 [cytosol] + S-glutathionyl-2-4-dinitrobenzene [extracellular]
   Genes: SLCO1B1
   Evidence: PMID 14579113, 11076396
   MetaNetX MNXR106161 Closed in the default model.

1379. MAR06171
   HCO3- [cytosol] + prostaglandin B1 [extracellular] + S-glutathionyl-ethacrynic acid [cytosol] -> HCO3- [extracellular] + prostaglandin B1 [cytosol] + S-glutathionyl-ethacrynic acid [extracellular]
   Genes: SLCO1B1
   Evidence: PMID 14579113, 11076396
   MetaNetX MNXR106162 Closed in the default model.

1380. MAR06226
   GSH [cytosol] + HCO3- [cytosol] + prostaglandin B1 [extracellular] -> GSH [extracellular] + HCO3- [extracellular] + prostaglandin B1 [cytosol]
   Genes: SLCO2A1
   Evidence: PMID 11076394, 11076396, 14579113
   MetaNetX MNXR106218 Closed in the default model.

1381. MAR06175
   glutathionyl-leukotriene C4 [cytosol] + HCO3- [cytosol] + prostaglandin C1 [extracellular] -> glutathionyl-leukotriene C4 [extracellular] + HCO3- [extracellular] + prostaglandin C1 [cytosol]
   Genes: SLCO1B1
   Evidence: PMID 14579113, 11076396
   MetaNetX MNXR106166 Closed in the default model.

1382. MAR06263
   prostaglandin C1 [cytosol] -> prostaglandin C1 [extracellular]
   Genes: SLC22A10
   Evidence: PMID 12883891, 12856180, 11023036, 1554704, 18021224, 4553030, 793184, 8725559, 8781017, 12739169
   MetaNetX MNXR106242 Closed in the default model.

1383. MAR06176
   HCO3- [cytosol] + prostaglandin C1 [extracellular] + S-glutathionyl-2-4-dinitrobenzene [cytosol] -> HCO3- [extracellular] + prostaglandin C1 [cytosol] + S-glutathionyl-2-4-dinitrobenzene [extracellular]
   Genes: SLCO1B1
   Evidence: PMID 14579113, 11076396
   MetaNetX MNXR106167 Closed in the default model.

1384. MAR06177
   HCO3- [cytosol] + prostaglandin C1 [extracellular] + S-glutathionyl-ethacrynic acid [cytosol] -> HCO3- [extracellular] + prostaglandin C1 [cytosol] + S-glutathionyl-ethacrynic acid [extracellular]
   Genes: SLCO1B1
   Evidence: PMID 14579113, 11076396
   MetaNetX MNXR106168 Closed in the default model.

1385. MAR06228
   GSH [cytosol] + HCO3- [cytosol] + prostaglandin C1 [extracellular] -> GSH [extracellular] + HCO3- [extracellular] + prostaglandin C1 [cytosol]
   Genes: SLCO2A1
   Evidence: PMID 11076394, 11076396, 14579113
   MetaNetX MNXR106220 Closed in the default model.

1386. MAR06178
   glutathionyl-leukotriene C4 [cytosol] + HCO3- [cytosol] + prostaglandin C2 [extracellular] -> glutathionyl-leukotriene C4 [extracellular] + HCO3- [extracellular] + prostaglandin C2 [cytosol]
   Genes: SLCO1B1
   Evidence: PMID 14579113, 11076396
   MetaNetX MNXR106169 Closed in the default model.

1387. MAR06264
   prostaglandin C2 [cytosol] -> prostaglandin C2 [extracellular]
   Genes: SLC22A10
   Evidence: PMID 12883891, 12856180, 11023036, 1554704, 18021224, 4553030, 793184, 8725559, 8781017, 12739169
   MetaNetX MNXR106243 Closed in the default model.

1388. MAR06179
   HCO3- [cytosol] + prostaglandin C2 [extracellular] + S-glutathionyl-2-4-dinitrobenzene [cytosol] -> HCO3- [extracellular] + prostaglandin C2 [cytosol] + S-glutathionyl-2-4-dinitrobenzene [extracellular]
   Genes: SLCO1B1
   Evidence: PMID 14579113, 11076396
   MetaNetX MNXR106170 Closed in the default model.

1389. MAR06180
   HCO3- [cytosol] + prostaglandin C2 [extracellular] + S-glutathionyl-ethacrynic acid [cytosol] -> HCO3- [extracellular] + prostaglandin C2 [cytosol] + S-glutathionyl-ethacrynic acid [extracellular]
   Genes: SLCO1B1
   Evidence: PMID 14579113, 11076396
   MetaNetX MNXR106171 Closed in the default model.

1390. MAR06229
   GSH [cytosol] + HCO3- [cytosol] + prostaglandin C2 [extracellular] -> GSH [extracellular] + HCO3- [extracellular] + prostaglandin C2 [cytosol]
   Genes: SLCO2A1
   Evidence: PMID 11076394, 11076396, 14579113
   MetaNetX MNXR106221 Closed in the default model.

1391. MAR06181
   glutathionyl-leukotriene C4 [cytosol] + HCO3- [cytosol] + prostaglandin D1 [extracellular] -> glutathionyl-leukotriene C4 [extracellular] + HCO3- [extracellular] + prostaglandin D1 [cytosol]
   Genes: SLCO1B1
   Evidence: PMID 14579113, 11076396
   MetaNetX MNXR106172 Closed in the default model.

1392. MAR06265
   prostaglandin D1 [cytosol] -> prostaglandin D1 [extracellular]
   Genes: SLC22A10
   Evidence: PMID 12883891, 12856180, 11023036, 1554704, 18021224, 4553030, 793184, 8725559, 8781017, 12739169
   MetaNetX MNXR106244 Closed in the default model.

1393. MAR06182
   HCO3- [cytosol] + prostaglandin D1 [extracellular] + S-glutathionyl-2-4-dinitrobenzene [cytosol] -> HCO3- [extracellular] + prostaglandin D1 [cytosol] + S-glutathionyl-2-4-dinitrobenzene [extracellular]
   Genes: SLCO1B1
   Evidence: PMID 14579113, 11076396
   MetaNetX MNXR106173 Closed in the default model.

1394. MAR06183
   HCO3- [cytosol] + prostaglandin D1 [extracellular] + S-glutathionyl-ethacrynic acid [cytosol] -> HCO3- [extracellular] + prostaglandin D1 [cytosol] + S-glutathionyl-ethacrynic acid [extracellular]
   Genes: SLCO1B1
   Evidence: PMID 14579113, 11076396
   MetaNetX MNXR106174 Closed in the default model.

1395. MAR06230
   GSH [cytosol] + HCO3- [cytosol] + prostaglandin D1 [extracellular] -> GSH [extracellular] + HCO3- [extracellular] + prostaglandin D1 [cytosol]
   Genes: SLCO2A1
   Evidence: PMID 11076394, 11076396, 14579113
   MetaNetX MNXR106222 Closed in the default model.

1396. MAR06187
   glutathionyl-leukotriene C4 [cytosol] + HCO3- [cytosol] + prostaglandin D3 [extracellular] -> glutathionyl-leukotriene C4 [extracellular] + HCO3- [extracellular] + prostaglandin D3 [cytosol]
   Genes: SLCO1B1
   Evidence: PMID 14579113, 11076396
   MetaNetX MNXR106178 Closed in the default model.

1397. MAR06267
   prostaglandin D3 [cytosol] -> prostaglandin D3 [extracellular]
   Genes: SLC22A10
   Evidence: PMID 12883891, 12856180, 11023036, 1554704, 18021224, 4553030, 793184, 8725559, 8781017, 12739169
   MetaNetX MNXR106246 Closed in the default model.

1398. MAR06188
   HCO3- [cytosol] + prostaglandin D3 [extracellular] + S-glutathionyl-2-4-dinitrobenzene [cytosol] -> HCO3- [extracellular] + prostaglandin D3 [cytosol] + S-glutathionyl-2-4-dinitrobenzene [extracellular]
   Genes: SLCO1B1
   Evidence: PMID 14579113, 11076396
   MetaNetX MNXR106179 Closed in the default model.

1399. MAR06189
   HCO3- [cytosol] + prostaglandin D3 [extracellular] + S-glutathionyl-ethacrynic acid [cytosol] -> HCO3- [extracellular] + prostaglandin D3 [cytosol] + S-glutathionyl-ethacrynic acid [extracellular]
   Genes: SLCO1B1
   Evidence: PMID 14579113, 11076396
   MetaNetX MNXR106180 Closed in the default model.

1400. MAR06232
   GSH [cytosol] + HCO3- [cytosol] + prostaglandin D3 [extracellular] -> GSH [extracellular] + HCO3- [extracellular] + prostaglandin D3 [cytosol]
   Genes: SLCO2A1
   Evidence: PMID 11076394, 11076396, 14579113
   MetaNetX MNXR106224 Closed in the default model.

1401. MAR06190
   glutathionyl-leukotriene C4 [cytosol] + HCO3- [cytosol] + prostaglandin E1 [extracellular] -> glutathionyl-leukotriene C4 [extracellular] + HCO3- [extracellular] + prostaglandin E1 [cytosol]
   Genes: SLCO1B1
   Evidence: PMID 14579113, 11076396
   MetaNetX MNXR106181 Closed in the default model.

1402. MAR08934
   ATP [cytosol] + H2O [cytosol] + prostaglandin E1 [cytosol] -> ADP [cytosol] + H+ [cytosol] + Pi [cytosol] + prostaglandin E1 [extracellular]
   Genes: ABCC4
   MetaNetX MNXR103200

1403. MAR06191
   HCO3- [cytosol] + prostaglandin E1 [extracellular] + S-glutathionyl-2-4-dinitrobenzene [cytosol] -> HCO3- [extracellular] + prostaglandin E1 [cytosol] + S-glutathionyl-2-4-dinitrobenzene [extracellular]
   Genes: SLCO1B1
   Evidence: PMID 14579113, 11076396
   MetaNetX MNXR106182 Closed in the default model.

1404. MAR06192
   HCO3- [cytosol] + prostaglandin E1 [extracellular] + S-glutathionyl-ethacrynic acid [cytosol] -> HCO3- [extracellular] + prostaglandin E1 [cytosol] + S-glutathionyl-ethacrynic acid [extracellular]
   Genes: SLCO1B1
   Evidence: PMID 14579113, 11076396
   MetaNetX MNXR106183 Closed in the default model.

1405. MAR06233
   GSH [cytosol] + HCO3- [cytosol] + prostaglandin E1 [extracellular] -> GSH [extracellular] + HCO3- [extracellular] + prostaglandin E1 [cytosol]
   Genes: SLCO2A1
   Evidence: PMID 11076394, 11076396, 14579113
   MetaNetX MNXR106225 Closed in the default model.

1406. MAR06268
   prostaglandin E1 [extracellular] -> prostaglandin E1 [cytosol]
   Genes: SLCO2A1 or SLCO3A1
   Evidence: PMID 12883891, 12856180, 11023036, 1554704, 18021224, 4553030, 793184, 8725559, 8781017, 12739169
   Rhea 50981, 50980; MetaNetX MNXR106247

1407. MAR08933
   HCO3- [cytosol] + prostaglandin E1 [extracellular] -> HCO3- [extracellular] + prostaglandin E1 [cytosol]
   Genes: SLCO2A1
   MetaNetX MNXR103199 Closed in the default model.

1408. MAR06199
   glutathionyl-leukotriene C4 [cytosol] + HCO3- [cytosol] + prostaglandin F2alpha [extracellular] -> glutathionyl-leukotriene C4 [extracellular] + HCO3- [extracellular] + prostaglandin F2alpha [cytosol]
   Genes: SLCO1B1
   Evidence: PMID 14579113, 11076396
   MetaNetX MNXR106190 Closed in the default model.

1409. MAR06202
   glutathionyl-leukotriene C4 [cytosol] + HCO3- [cytosol] + prostaglandin F2beta [extracellular] -> glutathionyl-leukotriene C4 [extracellular] + HCO3- [extracellular] + prostaglandin F2beta [cytosol]
   Genes: SLCO1B1
   Evidence: PMID 14579113, 11076396
   MetaNetX MNXR106193 Closed in the default model.

1410. MAR06271
   prostaglandin F2beta [cytosol] -> prostaglandin F2beta [extracellular]
   Genes: SLC22A10
   Evidence: PMID 12883891, 12856180, 11023036, 1554704, 18021224, 4553030, 793184, 8725559, 8781017, 12739169
   MetaNetX MNXR106250 Closed in the default model.

1411. MAR06203
   HCO3- [cytosol] + prostaglandin F2beta [extracellular] + S-glutathionyl-2-4-dinitrobenzene [cytosol] -> HCO3- [extracellular] + prostaglandin F2beta [cytosol] + S-glutathionyl-2-4-dinitrobenzene [extracellular]
   Genes: SLCO1B1
   Evidence: PMID 14579113, 11076396
   MetaNetX MNXR106194 Closed in the default model.

1412. MAR06204
   HCO3- [cytosol] + prostaglandin F2beta [extracellular] + S-glutathionyl-ethacrynic acid [cytosol] -> HCO3- [extracellular] + prostaglandin F2beta [cytosol] + S-glutathionyl-ethacrynic acid [extracellular]
   Genes: SLCO1B1
   Evidence: PMID 14579113, 11076396
   MetaNetX MNXR106195 Closed in the default model.

1413. MAR06237
   GSH [cytosol] + HCO3- [cytosol] + prostaglandin F2beta [extracellular] -> GSH [extracellular] + HCO3- [extracellular] + prostaglandin F2beta [cytosol]
   Genes: SLCO2A1
   Evidence: PMID 11076394, 11076396, 14579113
   MetaNetX MNXR106229 Closed in the default model.

1414. MAR06205
   glutathionyl-leukotriene C4 [cytosol] + HCO3- [cytosol] + prostaglandin G2 [extracellular] -> glutathionyl-leukotriene C4 [extracellular] + HCO3- [extracellular] + prostaglandin G2 [cytosol]
   Genes: SLCO1B1
   Evidence: PMID 14579113, 11076396
   MetaNetX MNXR106196 Closed in the default model.

1415. MAR06272
   prostaglandin G2 [cytosol] <-> prostaglandin G2 [extracellular]
   Genes: SLC22A10
   Evidence: PMID 12883891, 12856180, 11023036, 1554704, 18021224, 4553030, 793184, 8725559, 8781017, 12739169
   MetaNetX MNXR106251

1416. MAR06206
   HCO3- [cytosol] + prostaglandin G2 [extracellular] + S-glutathionyl-2-4-dinitrobenzene [cytosol] -> HCO3- [extracellular] + prostaglandin G2 [cytosol] + S-glutathionyl-2-4-dinitrobenzene [extracellular]
   Genes: SLCO1B1
   Evidence: PMID 14579113, 11076396
   MetaNetX MNXR106197 Closed in the default model.

1417. MAR01306
   prostaglandin G2 [cytosol] <-> prostaglandin G2 [endoplasmic reticulum]

1418. MAR06207
   HCO3- [cytosol] + prostaglandin G2 [extracellular] + S-glutathionyl-ethacrynic acid [cytosol] -> HCO3- [extracellular] + prostaglandin G2 [cytosol] + S-glutathionyl-ethacrynic acid [extracellular]
   Genes: SLCO1B1
   Evidence: PMID 14579113, 11076396
   MetaNetX MNXR106198 Closed in the default model.

1419. MAR06238
   GSH [cytosol] + HCO3- [cytosol] + prostaglandin G2 [extracellular] -> GSH [extracellular] + HCO3- [extracellular] + prostaglandin G2 [cytosol]
   Genes: SLCO2A1
   Evidence: PMID 11076394, 11076396, 14579113
   MetaNetX MNXR106230 Closed in the default model.

1420. MAR06211
   glutathionyl-leukotriene C4 [cytosol] + HCO3- [cytosol] + prostaglandin I2 [extracellular] -> glutathionyl-leukotriene C4 [extracellular] + HCO3- [extracellular] + prostaglandin I2 [cytosol]
   Genes: SLCO1B1
   Evidence: PMID 14579113, 11076396
   MetaNetX MNXR106202 Closed in the default model.

1421. MAR06274
   prostaglandin I2 [cytosol] -> prostaglandin I2 [extracellular]
   Genes: SLC22A10
   Evidence: PMID 12883891, 12856180, 11023036, 1554704, 18021224, 4553030, 793184, 8725559, 8781017, 12739169
   MetaNetX MNXR103207 Closed in the default model.

1422. MAR06212
   HCO3- [cytosol] + prostaglandin I2 [extracellular] + S-glutathionyl-2-4-dinitrobenzene [cytosol] -> HCO3- [extracellular] + prostaglandin I2 [cytosol] + S-glutathionyl-2-4-dinitrobenzene [extracellular]
   Genes: SLCO1B1
   Evidence: PMID 14579113, 11076396
   MetaNetX MNXR106203 Closed in the default model.

1423. MAR01309
   prostaglandin I2 [cytosol] -> prostaglandin I2 [endoplasmic reticulum] Closed in the default model.

1424. Formation of Prostaglandin I2
   prostaglandin I2 -> 15-Keto-Prostaglandin F2A  (cytosol)
   Evidence: PMID 21962087 Closed in the default model.

1425. MAR06213
   HCO3- [cytosol] + prostaglandin I2 [extracellular] + S-glutathionyl-ethacrynic acid [cytosol] -> HCO3- [extracellular] + prostaglandin I2 [cytosol] + S-glutathionyl-ethacrynic acid [extracellular]
   Genes: SLCO1B1
   Evidence: PMID 14579113, 11076396
   MetaNetX MNXR106204 Closed in the default model.

1426. MAR06240
   GSH [cytosol] + HCO3- [cytosol] + prostaglandin I2 [extracellular] -> GSH [extracellular] + HCO3- [extracellular] + prostaglandin I2 [cytosol]
   Genes: SLCO2A1
   Evidence: PMID 11076394, 11076396, 14579113
   MetaNetX MNXR106232 Closed in the default model.